# Cyanoamino acid metabolism - Escherichia coli O9 HS (commensal)
KEGG pathway ecx00460
Organism: Escherichia coli O9 HS (commensal) (Prokaryotes > Bacteria > Enterobacteria > Escherichia)
The steps and any description are KEGG's general ones. This genome's genes are matched to them by orthology.
Class: Metabolism > Metabolism of other amino acids

Reactions:
- L-Aspartate => L-Asparagine. ATP + L-Aspartate + Ammonia <=> AMP + Diphosphate + L-Asparagine (R00483, EC 6.3.1.1). Catalysed by aspartate--ammonia ligase: asnA (EcHS_A3960).
- L-Asparagine => L-Aspartate. L-Asparagine + H2O <=> L-Aspartate + Ammonia (R00485, EC 3.5.1.1). Catalysed by L-asparaginase: ansA (EcHS_A1851), ansB (EcHS_A3117); L-asparaginase / beta-aspartyl-peptidase: EcHS_A0886.
- 3-Cyano-L-alanine => gamma-Glutamyl-beta-cyanoalanine. 3-Cyano-L-alanine + L-Glutamate <=> gamma-Glutamyl-beta-cyanoalanine + H2O (R03970, EC 2.3.2.2). Catalysed by gamma-glutamyltranspeptidase / glutathione hydrolase: ggt (EcHS_A3644).
- 3-Aminopropiononitrile => gamma-Glutamyl-beta-aminopropiononitrile. 3-Aminopropiononitrile + L-Glutamate <=> gamma-Glutamyl-beta-aminopropiononitrile + H2O (R03971, EC 2.3.2.2). Catalysed by gamma-glutamyltranspeptidase / glutathione hydrolase: ggt.
- Dhurrin => (S)-4-Hydroxymandelonitrile. Dhurrin + H2O <=> (S)-4-Hydroxymandelonitrile + beta-D-Glucose (R10035, EC 3.2.1.21). Catalysed by beta-glucosidase: bglX (EcHS_A2267).
- Glycine <=> L-Serine. 5,10-Methylenetetrahydrofolate + Glycine + H2O <=> Tetrahydrofolate + L-Serine (R00945, EC 2.1.2.1). Catalysed by glycine hydroxymethyltransferase: glyA (EcHS_A2704).
- Prunasin => Mandelonitrile. Prunasin + H2O <=> Mandelonitrile + D-Glucose (R02558, EC 3.2.1.21). Catalysed by beta-glucosidase: bglX.
- Amygdalin => Prunasin. Prunasin + D-Glucose <=> Amygdalin + H2O (R02985, EC 3.2.1.21). Catalysed by beta-glucosidase: bglX.
- Lotaustralin => (2R)-2-Hydroxy-2-methylbutanenitrile. Lotaustralin + H2O <=> (2R)-2-Hydroxy-2-methylbutanenitrile + beta-D-Glucose (R10039, EC 3.2.1.21). Catalysed by beta-glucosidase: bglX.
- Linamarin => Acetone cyanohydrin. Linamarin + H2O <=> Acetone cyanohydrin + beta-D-Glucose (R10040, EC 3.2.1.21). Catalysed by beta-glucosidase: bglX.
